One subsystem of KBase model GCF_000300235.2, a genome-scale metabolic model of Thalassospira xiamenensis M-5 = DSM 17429: 11 reactions and 12 genes.
The model file names no subsystems; reactions are grouped by the subsystem or pathway that their identifiers have in BiGG, VMH, KEGG or MetaCyc, so a group may be only a fragment of its pathway.

1. (S)-malate:NAD+ oxidoreductase, EC 1.1.1.299, 1.1.1.37
   NAD + L-Malate <-> NADH + Oxaloacetate + H+  (cytosol)
   Genes: mdh [TH3_RS01345]
   KEGG R00342

2. acetyl-CoA:oxaloacetate C-acetyltransferase (thioester-hydrolysing), EC 2.3.3.1, 2.3.3.16, 2.3.3.3
   H2O + Acetyl-CoA + Oxaloacetate -> CoA + H+ + Citrate  (cytosol)
   Genes: TH3_RS10520 and TH3_RS19790 and TH3_RS08315
   KEGG R00351

3. citrate hydro-lyase (cis-aconitate-forming), EC 4.2.1.3, 4.2.1.4
   Citrate <-> H2O + cis-Aconitate  (cytosol)
   Genes: acnA [TH3_RS17460]
   KEGG R01325

4. isocitrate hydro-lyase (cis-aconitate-forming), EC 4.2.1.3
   Isocitrate <-> H2O + cis-Aconitate  (cytosol)
   Genes: acnA [TH3_RS17460]
   KEGG R01900

5. Succinate:CoA ligase (ADP-forming), EC 6.2.1.5
   ATP + CoA + Succinate <-> ADP + Phosphate + Succinyl-CoA  (cytosol)
   Genes: sucC [TH3_RS01340] and sucD [TH3_RS01335]
   KEGG R00405

6. succinyl-CoA:enzyme N6-(dihydrolipoyl)lysine S-succinyltransferase, EC 2.3.1.61
   Succinyl-CoA + Dihydrolipoamide <-> CoA + S-Succinyldihydrolipoamide  (cytosol)
   Genes: odhB [TH3_RS01325]
   KEGG R02570

7. 3-Carboxy-1-hydroxypropyl-ThPP:lipoamde, EC 1.2.4.2
   Lipoamide + 3-Carboxy-1-hydroxypropyl-ThPP <-> TPP + S-Succinyldihydrolipoamide  (cytosol)
   Genes: TH3_RS01330
   KEGG R03316

8. 2-Oxoglutarate:Thiamin diphosphate 2-oxidoreductase(decarboxylating, EC 1.2.4.2
   2-Oxoglutarate + TPP + H+ -> CO2 + 3-Carboxy-1-hydroxypropyl-ThPP  (cytosol)
   Genes: TH3_RS01330
   KEGG R00621

9. (S)-malate hydro-lyase (fumarate-forming), EC 4.2.1.2
   L-Malate <-> H2O + Fumarate  (cytosol)
   Genes: TH3_RS05320 or fumC [TH3_RS03245]
   KEGG R01082

10. Isocitrate:NADP+ oxidoreductase (decarboxylating), EC 1.1.1.42
   NADP + Isocitrate <-> NADPH + H+ + Oxalosuccinate  (cytosol)
   Genes: TH3_RS04195
   KEGG R01899

11. oxalosuccinate carboxy-lyase (2-oxoglutarate-forming), EC 1.1.1.42, 4.1.1.-
   H+ + Oxalosuccinate -> CO2 + 2-Oxoglutarate  (cytosol)
   Genes: TH3_RS04195
   KEGG R00268

Genes: TH3_RS04195, TH3_RS01330, odhB, mdh, sucC, sucD, TH3_RS05320, fumC, acnA, TH3_RS10520, TH3_RS19790, TH3_RS08315

Subsystem: Citrate cycle (TCA cycle)